1414851.3 (emmamglass/ProbioticsAndWomensHealth): Exchange and demand reactions
Organism: Pelistega indica
49 reactions.

Boundary reactions, extracellular, both ways: Na+; D-Fructose; Fe2+; Mn2+; Nitrate; L-Histidine; Pyridoxol; Phosphate; Ca2+; L-Proline; Citrate; Cl-; Trithionate; PAN; L-Methionine; L-Phenylalanine; Folate; Oxaloacetate; Citrulline; K+; Mg; L-Tryptophan; BIOT; Riboflavin; Nicotinamide; L-Leucine; Thiamin; L-Valine; Adenosine; Co2+; H+; H2O; Nitrite; Ubiquinol-8; L-Alanine; L-Arginine; L-Asparagine; L-Aspartate; L-Cysteine; L-Glutamine; L-Glutamate; Glycine; L-Isoleucine; L-Lysine; L-Serine; L-Threonine; L-Tyrosine; D-Glucose.

Boundary reactions, cytosol, leaves the system: Biomass.